A KEGG organism pathway
Organism: Providencia stuartii BE2467 (Prokaryotes > Bacteria > Enterobacteria > Providencia)
Genes are placed on KEGG's reference pathway by orthology. The organism may not use every step.
Only part of this genome's gene assignments is listed here.

Reactions:
- L-Aspartate => 4-Phospho-L-aspartate. ATP + L-Aspartate <=> ADP + 4-Phospho-L-aspartate (R00480, EC 2.7.2.4). Catalysed by aspartate kinase: BGK56_11435; bifunctional aspartokinase / homoserine dehydrogenase 1: BGK56_10360; bifunctional aspartokinase / homoserine dehydrogenase 2: BGK56_14085.
- Sulfate => Adenylyl sulfate. ATP + Sulfate <=> Diphosphate + Adenylyl sulfate (R00529, EC 2.7.7.4). Catalysed by sulfate adenylyltransferase subunit 1: BGK56_08460; sulfate adenylyltransferase subunit 2: BGK56_08465.
- Pyruvate + L-Aspartate 4-semialdehyde => (2S,4S)-4-Hydroxy-2,3,4,5-tetrahydrodipicolinate. L-Aspartate 4-semialdehyde + Pyruvate <=> (2S,4S)-4-Hydroxy-2,3,4,5-tetrahydrodipicolinate + H2O (R10147, EC 4.3.3.7). Catalysed by 4-hydroxy-tetrahydrodipicolinate synthase: BGK56_04110.
- (2S,4S)-4-Hydroxy-2,3,4,5-tetrahydrodipicolinate => 2,3,4,5-Tetrahydrodipicolinate. 2,3,4,5-Tetrahydrodipicolinate + NAD+ + H2O <=> (2S,4S)-4-Hydroxy-2,3,4,5-tetrahydrodipicolinate + NADH + H+ (R04198, EC 1.17.1.8). Catalysed by 4-hydroxy-tetrahydrodipicolinate reductase: BGK56_10160.
- (2S,4S)-4-Hydroxy-2,3,4,5-tetrahydrodipicolinate => 2,3,4,5-Tetrahydrodipicolinate. 2,3,4,5-Tetrahydrodipicolinate + NADP+ + H2O <=> (2S,4S)-4-Hydroxy-2,3,4,5-tetrahydrodipicolinate + NADPH + H+ (R04199, EC 1.17.1.8). Catalysed by 4-hydroxy-tetrahydrodipicolinate reductase: BGK56_10160.

Other genes on the map:
- BGK56_13430: aspartate-semialdehyde dehydrogenase [K00133; EC 1.2.1.11]

Name of this pathway: Monobactam biosynthesis - Providencia stuartii BE2467
KEGG pathway psta00261
Class: Metabolism > Biosynthesis of other secondary metabolites

Monobactams are beta-lactam antibiotics containing a monocyclic beta-lactam nucleus, which is structurally different from penicillin and cephalosporin core structures with another fused ring. This diagram shows biosynthesis of nocardicin A, a naturally occurring monobactam, via the pentapeptide formed by condensation of L-4-hydroxyphenylglycine (L-pHPG), L-arginine and L-serine. Other naturally occurring monobactams are also shown but the biosynthetic pathway is not yet fully characterized. Sulfazecin and other 3-aminomonobactamic acid derivatives are derived from serine or threonine, and tabtoxinine-beta-lactam is a phytotoxin. Aztreonam, a synthetic monobactam originally isolated as SQ 26,180 from Chromobacterium violaceum, is the first clinically used monobactam.
